Lactobacillus rhamnosus strain BPL15 (Tjmoutinho/Lactobacillus): Arginine and proline metabolism
Organism: Lacticaseibacillus rhamnosus
12 reactions and 8 genes.
The model file names no subsystems; reactions are grouped by the subsystem or pathway that their identifiers have in BiGG, VMH, KEGG or MetaCyc, so a group may be only a fragment of its pathway.

1. ATP:L-glutamate 5-phosphotransferase, EC 2.7.2.11
   ATP + L-Glutamate <-> ADP + L-Glutamyl 5-phosphate  (cytosol)
   Genes: 47715__SBML_DOTwSBML_DOT__peg_._1393

2. L-glutamate-5-semialdehyde:NADP+ 5-oxidoreductase (phosphorylating), EC 1.2.1.41
   NADPH + H+ + L-Glutamyl 5-phosphate -> NADP + Phosphate + L-Glutamate5-semialdehyde  (cytosol)
   Genes: 47715__SBML_DOTwSBML_DOT__peg_._1394

3. L-glutamate 5-semialdehyde dehydratase (spontaneous)
   L-Glutamate5-semialdehyde -> H2O + H+ + 1-Pyrroline-5-carboxylate  (cytosol)

4. L-Proline:NADP+ 5-oxidoreductase, EC 1.5.1.2
   NADP + L-Proline <-> NADPH + 2 H+ + 1-Pyrroline-5-carboxylate  (cytosol)
   Genes: 47715__SBML_DOTwSBML_DOT__peg_._1909

5. L-Proline:NAD+ 5-oxidoreductase, EC 1.5.1.2
   NAD + L-Proline <-> NADH + 2 H+ + 1-Pyrroline-5-carboxylate  (cytosol)
   Genes: 47715__SBML_DOTwSBML_DOT__peg_._1909

6. L-Ornithine:2-oxo-acid aminotransferase, EC 2.6.1.13
   L-Glutamate + L-Glutamate5-semialdehyde -> 2-Oxoglutarate + Ornithine  (cytosol)

7. L-ornithine carboxy-lyase (putrescine-forming), EC 4.1.1.17
   Ornithine + H+ -> CO2 + Putrescine  (cytosol)
   Genes: 47715__SBML_DOTwSBML_DOT__peg_._2072 or 47715__SBML_DOTwSBML_DOT__peg_._708

8. L-Arginine:4-aminobutanoate amidinotransferase, EC 2.1.4.1
   L-Arginine + GABA <-> Ornithine + 4-Guanidinobutanoate  (cytosol)
   Genes: 47715__SBML_DOTwSBML_DOT__peg_._1027

9. gamma-glutamyl-gamma aminobutyric acid dehydrogenase, EC 1.2.1.-
   H2O + NADP + gamma-glutamyl-gamma-butyraldehyde -> NADPH + 2 H+ + gamma-Glutamyl-GABA  (cytosol)
   Genes: 47715__SBML_DOTwSBML_DOT__peg_._704

10. 4-Guanidinobutanamide amidohydrolase, EC 3.5.1.4
   H2O + 4-Guanidinobutanamide -> NH3 + 4-Guanidinobutanoate  (cytosol)
   Genes: 47715__SBML_DOTwSBML_DOT__peg_._843

11. 4-aminobutanal:NAD+ 1-oxidoreductase, EC 1.2.1.-, 1.2.1.19, 1.2.1.3
   H2O + NAD + 4-Aminobutanal -> NADH + 2 H+ + GABA  (cytosol)
   Genes: 47715__SBML_DOTwSBML_DOT__peg_._704

12. rxn05126, EC 1.2.1.-
   H2O + NAD + gamma-glutamyl-gamma-butyraldehyde -> NADH + 2 H+ + gamma-Glutamyl-GABA  (cytosol)
   Genes: 47715__SBML_DOTwSBML_DOT__peg_._704

Genes: 47715__SBML_DOTwSBML_DOT__peg_._1393, 47715__SBML_DOTwSBML_DOT__peg_._2072, 47715__SBML_DOTwSBML_DOT__peg_._708, 47715__SBML_DOTwSBML_DOT__peg_._704, 47715__SBML_DOTwSBML_DOT__peg_._843, 47715__SBML_DOTwSBML_DOT__peg_._1909, 47715__SBML_DOTwSBML_DOT__peg_._1027, 47715__SBML_DOTwSBML_DOT__peg_._1394